One subsystem of AGORA2 Streptococcus sanguinis SK72, a genome-scale metabolic model of Streptococcus sanguinis SK72, version 2.01: 16 reactions and 1 gene.

1. Chorismate pyruvate lyase, EC 4.1.3.40
   chorismate -> 4-hydroxybenzoate + Pyruvate  (cytosol)

2. Hydroxybenzoate octaprenyltransferase, EC 2.5.1.39
   4-hydroxybenzoate + all-trans-Octaprenyl diphosphate -> 3-Octaprenyl-4-hydroxybenzoate + Diphosphate  (cytosol)

3. Octaprenyl-hydroxybenzoate decarboxylase, EC 4.1.1.-
   3-Octaprenyl-4-hydroxybenzoate + H+ -> 2-Octaprenylphenol + CO2  (cytosol)

4. 2-Octaprenylphenol hydroxylase (anaerobic)
   2-Octaprenylphenol + 2 ATP + 3 H2O + NAD+ -> 2-Octaprenyl-6-hydroxyphenol + 2 ADP + 3 H+ + NADH + 2 phosphate  (cytosol)

5. 2-octaprenyl-6-hydroxyphenol methylase, EC 2.1.1.222, 2.1.1.64
   2-Octaprenyl-6-hydroxyphenol + S-Adenosyl-L-methionine -> 2-Octaprenyl-6-methoxyphenol + S-Adenosyl-L-homocysteine + H+  (cytosol)

6. 2-octaprenyl-6-methoxyphenol hydroxylase (anaerobic), EC 1.14.13.-
   2-Octaprenyl-6-methoxyphenol + 2 ATP + 3 H2O + NAD+ -> 2-Octaprenyl-6-methoxy-1,4-benzoquinol + 2 ADP + 3 H+ + NADH + 2 phosphate  (cytosol)

7. 2-Octaprenyl-6-methoxy-benzoquinol methylase, EC 2.1.1.201
   2-Octaprenyl-6-methoxy-1,4-benzoquinol + S-Adenosyl-L-methionine -> 2-Octaprenyl-3-methyl-6-methoxy- 1,4-benzoquinol + S-Adenosyl-L-homocysteine + H+  (cytosol)

8. 2-Octaprenyl-3-methyl-6-methoxy-1,4-benzoquinol hydroxylase (anaerobic), EC 1.14.13.-
   2-Octaprenyl-3-methyl-6-methoxy- 1,4-benzoquinol + 2 ATP + 3 H2O + NAD+ -> 2-Octaprenyl-3-methyl-5-hydroxy-6-methoxy-1,4-benzoquinol + 2 ADP + 3 H+ + NADH + 2 phosphate  (cytosol)

9. 3-Dimethylubiquinonol 3-methyltransferase, EC 2.1.1.64
   2-Octaprenyl-3-methyl-5-hydroxy-6-methoxy-1,4-benzoquinol + S-Adenosyl-L-methionine -> S-Adenosyl-L-homocysteine + H+ + Ubiquinol-8  (cytosol)

10. S-adenosylmethione:2-demthylmenaquinone methyltransferase (menaquinone 8)
   2-Demethylmenaquinone 8 + S-Adenosyl-L-methionine <-> S-Adenosyl-L-homocysteine + H+ + Menaquinone 8  (cytosol)
   Genes: 888809.3.185.peg

11. 2 succinyl 6 hydroxy 2 4 cyclohexadiene 1 carboxylate synthase, EC 4.2.99.20, 2.2.1.9
   2-Oxoglutarate + H+ + Isochorismate <-> 2-Succinyl-6-hydroxy-2,4-cyclohexadiene-1-carboxylate + CO2 + Pyruvate  (cytosol)

12. O-succinylbenzoate-CoA synthase, EC 4.2.1.-
   2-Succinyl-6-hydroxy-2,4-cyclohexadiene-1-carboxylate -> H2O + o-Succinylbenzoate  (cytosol)

13. o-succinylbenzoate-CoA ligase, EC 6.2.1.26
   ATP + CoA + o-Succinylbenzoate -> AMP + Diphosphate + O-Succinylbenzoyl-CoA  (cytosol)

14. naphthoate synthase, EC 4.1.3.36
   O-Succinylbenzoyl-CoA -> CoA + 1,4-Dihydroxy-2-naphthoate  (cytosol)

15. 1,4-dihydroxy-2-naphthoate octaprenyltransferase
   1,4-Dihydroxy-2-naphthoate + all-trans-Octaprenyl diphosphate -> 2-Demethylmenaquinone 8 + CO2 + H+ + Diphosphate  (cytosol)

16. isochorismate synthase, EC 5.4.99.6
   chorismate <-> Isochorismate  (cytosol)

Subsystem: Ubiquinone and other terpenoid-quinone biosynthesis